One subsystem of gly_ana (SBRG/MetPath), a genome-scale metabolic model of Escherichia coli str. K-12 substr. MG1655: 8 reactions and 10 genes.

1. Isocitrate lyase, EC 4.1.3.1
   Isocitrate => Glyoxylate + Succinate  (cytosol)
   Genes: aceA

2. Malate synthase, EC 2.3.3.9
   Acetyl-CoA + Glyoxylate + H2O => CoA + H+ + L-Malate  (cytosol)
   Genes: aceB or glcB

3. Malic enzyme (NAD), EC 1.1.1.38, 1.1.1.39
   L-Malate + NAD+ => CO2 + NADH + Pyruvate  (cytosol)
   Genes: maeA

4. Malic enzyme (NADP), EC 1.1.1.40
   L-Malate + NADP+ => CO2 + NADPH + Pyruvate  (cytosol)
   Genes: maeB

5. Inorganic diphosphatase, EC 3.6.1.1
   H2O + Diphosphate => H+ + 2 Phosphate  (cytosol)
   Genes: umpG or ppa or ppx

6. Inorganic triphosphatase, EC 3.6.1.25
   H2O + Inorganic triphosphate => H+ + Phosphate + Diphosphate  (cytosol)
   Genes: ppx or umpG

7. Phosphoenolpyruvate carboxylase, EC 4.1.1.31
   CO2 + H2O + Phosphoenolpyruvate => H+ + Oxaloacetate + Phosphate  (cytosol)
   Genes: ppc

8. Phosphoenolpyruvate carboxykinase, EC 4.1.1.49
   ATP + Oxaloacetate => ADP + CO2 + Phosphoenolpyruvate  (cytosol)
   Genes: pck

Genes: aceA, aceB, glcB, maeA, maeB, umpG, ppa, ppx, ppc, pck

Subsystem: Anaplerotic Reactions